6-gingerol analog biosynthesis (engineered) in an organism or community that the file does not name
Subsystem of bin1 (pavan-kumar-s/community_modelling), a genome-scale metabolic model of an organism or community that the file does not name. It holds 38 reactions and 2 genes.

- ATP + CoA + Butyrate → PPi + H+ + AMP + Butyryl-CoA in the cytosol. Butanoate:CoA ligase (AMP-forming) (EC 6.2.1.3), encoded by NODE_1_484050_485732 or NODE_22_71710_70094. KEGG R01176; MetaNetX MNXR106852.
- ATP + CoA + Palmitate → PPi + H+ + AMP + Palmitoyl-CoA in the cytosol. Palmitate:CoA ligase (AMP-forming) (EC 6.2.1.3), encoded by NODE_1_484050_485732. KEGG R01280; MetaNetX MNXR99153.
- O2 + Palmitoyl-CoA → H2O2 + (2E)-Hexadecenoyl-CoA in the cytosol. acyl-CoA oxidase (hexadecanoyl-CoA), peroxisomal (EC 1.3.3.6), no gene assigned.
- ATP + CoA + fa1 → PPi + AMP + fa1coa in the cytosol. FACOAL140(ISO) (EC 6.2.1.3), encoded by NODE_1_484050_485732.
- ATP + CoA + fa4 → PPi + AMP + fa4coa in the cytosol. FACOAL150(anteiso) (EC 6.2.1.3), encoded by NODE_1_484050_485732.
- ATP + CoA + fa3 → PPi + AMP + fa3coa in the cytosol. FACOAL150(ISO) (EC 6.2.1.3), encoded by NODE_1_484050_485732.
- ATP + CoA + fa6 → PPi + AMP + fa6coa in the cytosol. FACOAL160(ISO) (EC 6.2.1.3), encoded by NODE_1_484050_485732.
- ATP + CoA + fa12 → PPi + AMP + fa12coa in the cytosol. FACOAL170(anteiso) (EC 6.2.1.3), encoded by NODE_1_484050_485732.
- ATP + CoA + fa11 → PPi + AMP + fa11coa in the cytosol. FACOAL170(ISO) (EC 6.2.1.3), encoded by NODE_1_484050_485732.
- ATP + CoA + Myristic acid → PPi + H+ + AMP + Myristoyl-CoA in the cytosol. acyl-coenzyme A ligase (EC 6.2.1.3), encoded by NODE_1_484050_485732.
- O2 + Myristoyl-CoA → H2O2 + (2E)-Tetradecenoyl-CoA in the cytosol. acyl-CoA oxidase (EC 1.3.3.6), no gene assigned.
- ATP [cytosol] + CoA [cytosol] + H+ [extracellular space] + Decanoate [extracellular space] → PPi [cytosol] + 2 H+ [cytosol] + AMP [cytosol] + Decanoyl-CoA [cytosol]. fatty-acid-CoA ligase (decanoate transport via vectoral Co-A coupling) (EC 6.2.1.3), encoded by NODE_1_484050_485732.
- O2 + Decanoyl-CoA → H2O2 + (2E)-Decenoyl-CoA in the cytosol. acyl-CoA oxidase (decanoyl-CoA), peroxisomal (EC 1.3.3.6), no gene assigned.
- ATP [cytosol] + CoA [cytosol] + H+ [extracellular space] + ddca [extracellular space] → PPi [cytosol] + 2 H+ [cytosol] + AMP [cytosol] + Lauroyl-CoA [cytosol]. fatty-acid-CoA ligase (dodecanoate transport via vectoral Co-A coupling) (EC 6.2.1.3), encoded by NODE_1_484050_485732.
- O2 + Lauroyl-CoA → H2O2 + (2E)-Dodecenoyl-CoA in the cytosol. acyl-CoA oxidase (dodecanoyl-CoA), peroxisomal (EC 1.3.3.6), no gene assigned.
- ATP [cytosol] + CoA [cytosol] + H+ [extracellular space] + Myristic acid [extracellular space] → PPi [cytosol] + 2 H+ [cytosol] + AMP [cytosol] + Myristoyl-CoA [cytosol]. fatty-acid-CoA ligase (tetradecanoate transport via vectoral Co-A coupling) (EC 6.2.1.3), encoded by NODE_1_484050_485732.
- ATP [cytosol] + CoA [cytosol] + H+ [extracellular space] + tetradecenoate [extracellular space] → PPi [cytosol] + H+ [cytosol] + AMP [cytosol] + Tetradecenoyl-CoA [cytosol]. fatty-acid-CoA ligase (tetradecenoate transport via vectoral Co-A coupling) (EC 6.2.1.3), encoded by NODE_1_484050_485732.
- ATP [cytosol] + CoA [cytosol] + H+ [extracellular space] + Palmitate [extracellular space] → PPi [cytosol] + 2 H+ [cytosol] + AMP [cytosol] + Palmitoyl-CoA [cytosol]. fatty-acid-CoA ligase (hexadecanoate transport via vectoral Co-A coupling) (EC 6.2.1.3), encoded by NODE_1_484050_485732.
- ATP [cytosol] + CoA [cytosol] + H+ [extracellular space] + hexadecenoate [extracellular space] → PPi [cytosol] + H+ [cytosol] + AMP [cytosol] + Hexadecenoyl-CoA [cytosol]. fatty-acid-CoA ligase (hexadecenoate transport via vectoral Co-A coupling) (EC 6.2.1.3), encoded by NODE_1_484050_485732.
- ATP [cytosol] + CoA [cytosol] + H+ [extracellular space] + ocdca [extracellular space] → PPi [cytosol] + 2 H+ [cytosol] + AMP [cytosol] + strcoa [cytosol]. fatty-acid-CoA ligase (octadecanoate transport via vectoral Co-A coupling) (EC 6.2.1.3), encoded by NODE_1_484050_485732.
- H+ + O2 + strcoa → H2O2 + (2E)-Octadecenoyl-CoA in the cytosol. acyl-CoA oxidase (octadecanoyl-CoA), peroxisomal (EC 1.3.3.6), no gene assigned.
- ATP [cytosol] + CoA [cytosol] + H+ [extracellular space] + octadecenoate [extracellular space] → PPi [cytosol] + H+ [cytosol] + AMP [cytosol] + Octadecenoyl-CoA [cytosol]. fatty-acid-CoA ligase (octadecenoate transport via vectoral Co-A coupling) (EC 6.2.1.3), encoded by NODE_1_484050_485732.
- ATP [cytosol] + CoA [cytosol] + H+ [extracellular space] + Hexanoate [extracellular space] → PPi [cytosol] + 2 H+ [cytosol] + AMP [cytosol] + Hexanoyl-CoA [cytosol]. fatty-acid-CoA ligase (hexanoate transport via vectoral Co-A coupling) (EC 6.2.1.3), encoded by NODE_1_484050_485732.
- ATP [cytosol] + CoA [cytosol] + H+ [extracellular space] + octanoate [extracellular space] → PPi [cytosol] + 2 H+ [cytosol] + AMP [cytosol] + Octanoyl-CoA [cytosol]. fatty-acid-CoA ligase (octanoate transport via vectoral Co-A coupling) (EC 6.2.1.3), encoded by NODE_1_484050_485732.
- ATP + CoA + octanoate → PPi + H+ + AMP + Octanoyl-CoA in the cytosol. octanoyl-CoA ligase (EC 6.2.1.3), encoded by NODE_1_484050_485732. MetaNetX MNXR99205.
- ATP + CoA + octadecynoate → PPi + AMP + Octadecynoyl-CoA in the cytosol. fatty-acid--CoA ligase (octadecynoate) (EC 6.2.1.3), encoded by NODE_1_484050_485732.
- ATP + CoA + ocdca → PPi + H+ + AMP + strcoa in the cytosol. acyl-coenzyme A ligase (EC 6.2.1.3), encoded by NODE_1_484050_485732. MetaNetX MNXR99164.
- ATP + CoA + ddca → PPi + H+ + AMP + Lauroyl-CoA in the cytosol. acyl-coenzyme A ligase (EC 6.2.1.3), encoded by NODE_1_484050_485732. MetaNetX MNXR120051.
- ATP + CoA + Decanoate → PPi + H+ + AMP + Decanoyl-CoA in the cytosol. fatty-acid--CoA ligase (decanoate), peroxisomal (EC 6.2.1.3), encoded by NODE_1_484050_485732. MetaNetX MNXR118203.
- ATP + CoA + Fatty acid (Iso-C16:1) ⇌ PPi + H+ + AMP + Iso-C16:1 CoA in the cytosol. fatty-acid--CoA ligase (Iso-C16:1) (EC 6.2.1.3), encoded by NODE_1_484050_485732.
- ATP + CoA + Fatty acid (Anteiso-C17:1) ⇌ PPi + H+ + AMP + Anteiso-C17:1 CoA in the cytosol. fatty-acid--CoA ligase (anteiso-C17:1) (EC 6.2.1.3), encoded by NODE_1_484050_485732.
- ATP + CoA + Fatty acid (Iso-C17:1) ⇌ PPi + H+ + AMP + Iso-C17:1 CoA in the cytosol. fatty-acid--CoA ligase (Iso-C17:1) (EC 6.2.1.3), encoded by NODE_1_484050_485732.
- ATP + CoA + fa1 → PPi + AMP + Iso-C14:0 CoA in the cytosol. fatty-acid--CoA ligase (Iso-C14:0) (EC 6.2.1.3), encoded by NODE_1_484050_485732.
- ATP + CoA + fa4 → PPi + AMP + Anteiso-C15:0 CoA in the cytosol. fatty-acid--CoA ligase (anteiso-C15:0) (EC 6.2.1.3), encoded by NODE_1_484050_485732.
- ATP + CoA + fa3 → PPi + AMP + Iso-C15:0 CoA in the cytosol. fatty-acid--CoA ligase (Iso-C15:0) (EC 6.2.1.3), encoded by NODE_1_484050_485732.
- ATP + CoA + fa6 → PPi + AMP + Iso-C16:0 CoA in the cytosol. fatty-acid--CoA ligase (Iso-C16:0) (EC 6.2.1.3), encoded by NODE_1_484050_485732.
- ATP + CoA + fa11 → PPi + AMP + Iso-C17:0 CoA in the cytosol. fatty-acid--CoA ligase (Iso-C17:0) (EC 6.2.1.3), encoded by NODE_1_484050_485732.
- ATP + CoA + Oleate → PPi + H+ + AMP + cis-octadec-9-enoyl-coa in the cytosol. acyl coa transferase (c18:1(c9)) (EC 6.2.1.3), encoded by NODE_1_484050_485732. MetaNetX MNXR122919.

Genes: NODE_1_484050_485732, NODE_22_71710_70094